Pathway: D-Amino acid metabolism - Nostoc sp. PCC 7107
KEGG pathway nos00470
Organism: Nostoc sp. PCC 7107 (Prokaryotes > Bacteria > Cyanobacteriota > Nostoc)
The steps and any description are KEGG's general ones. This genome's genes are matched to them by orthology.
Class: Metabolism > Metabolism of other amino acids

[Reactions]
  L-Alanine <=> D-Alanine (R00401, EC 5.1.1.1). Catalysed by alanine racemase: Nos7107_4397.
  D-Alanine => D-Alanyl-D-alanine. ATP + 2 D-Alanine <=> ADP + Orthophosphate + D-Alanyl-D-alanine (R01150, EC 6.3.2.4). Catalysed by D-alanine-D-alanine ligase: Nos7107_0678.
  D-Glutamine => D-Glutamate. D-Glutamine + H2O <=> D-Glutamate + Ammonia (R01579, EC 3.5.1.2). Catalysed by glutaminase: Nos7107_0957, Nos7107_1505; phosphoribosylformylglycinamidine synthase subunit PurQ / glutaminase: Nos7107_2638.
  D-Glutamate => UDP-N-acetylmuramoyl-L-alanyl-D-glutamate. ATP + UDP-N-acetylmuramoyl-L-alanine + D-Glutamate <=> ADP + Orthophosphate + UDP-N-acetylmuramoyl-L-alanyl-D-glutamate (R02783, EC 6.3.2.9). Catalysed by UDP-N-acetylmuramoylalanine--D-glutamate ligase: Nos7107_4701.
  D-Glutamate => N-Acetyl-D-glutamate. D-Glutamate + Acetyl-CoA <=> N-Acetyl-D-glutamate + CoA (R13096, EC 2.3.1.-). Catalysed by D-glutamate N-acetyltransferase: Nos7107_2621.
  N-Acetyl-D-glutamate <=> N-Acetyl-L-glutamate (R13097, EC 5.1.1.25). Catalysed by L-Ala-D/L-Glu epimerase / N-acetyl-D-glutamate racemase: Nos7107_2620.
  L-Glutamate <=> D-Glutamate (R00260, EC 5.1.1.3). Catalysed by glutamate racemase: Nos7107_1549.
  LL-2,6-Diaminoheptanedioate <=> meso-2,6-Diaminoheptanedioate (R02735, EC 5.1.1.7). Catalysed by diaminopimelate epimerase: Nos7107_0129, Nos7107_3873.
  meso-2,6-Diaminoheptanedioate => L-Lysine. meso-2,6-Diaminoheptanedioate <=> L-Lysine + CO2 (R00451, EC 4.1.1.20). Catalysed by diaminopimelate decarboxylase: Nos7107_0562.
